A KEGG organism pathway
Organism: Burkholderia sp. THE68 (Prokaryotes > Bacteria > Betaproteobacteria > Burkholderia)
Genes are placed on KEGG's reference pathway by orthology. The organism may not use every step.
Only part of this genome's gene assignments is listed here.

## Interactions and regulation (reference wiring, genes placed by orthology)
- Key: -> activation, -| inhibition, => induced expression, =| repressed expression, --- binding, -+- dissociation, ..> indirect effect, -/- lost interaction, ... state change.
- cheA -> cheB1/cheB (phosphorylation)
- cheB1/cheB -> BTHE68_12700 [tsr] (demethylation, inhibition)
- BTHE68_12700 [tsr] -> cheA
- cheD -> BTHE68_12700 [tsr]
- cheR_1/cheR_2 -> BTHE68_12700 [tsr] (methylation, inhibition)
- the complex of fliN + fliM + fliG ..> the complex of motA_1/motA_2 + motB_1/motB_2
- D-Ribose -> BTHE68_45960 [rbsB]/BTHE68_62600 [rbsB]/BTHE68_65540 [rbsB]
- Dipeptide -> dppA_1 group (dppA_1, dppA_2, dppA_3, BTHE68_00960 [dppA])
- Serine -> BTHE68_12700 [tsr]

## Genes
- cheR_1 (BTHE68_01250): chemotaxis protein methyltransferase CheR [K00575; EC 2.1.1.80]
- cheR_2 (BTHE68_39020): chemotaxis protein methyltransferase CheR [K00575; EC 2.1.1.80]
- fliG (BTHE68_24590): flagellar motor switch protein FliG [K02410]
- fliM (BTHE68_24650): flagellar motor switch protein FliM [K02416]
- fliN (BTHE68_24660): flagellar motor switch protein FliN [K02417]
- motA_1 (BTHE68_01190): chemotaxis protein MotA [K02556]
- motA_2 (BTHE68_31300): chemotaxis protein MotA [K02556]
- motB_1 (BTHE68_01200): chemotaxis protein MotB [K02557]
- motB_2 (BTHE68_31290): chemotaxis protein MotB [K02557]
- cheA (BTHE68_01220): two-component system, chemotaxis family, sensor kinase CheA [K03407; EC 2.7.13.3]
- cheD (BTHE68_01260): chemotaxis protein CheD [K03411; EC 3.5.1.44]
- cheB1 (BTHE68_01270): two-component system, chemotaxis family, protein-glutamate methylesterase/glutaminase [K03412; EC 3.1.1.61, 3.5.1.44]
- cheB (BTHE68_39010): two-component system, chemotaxis family, protein-glutamate methylesterase/glutaminase [K03412; EC 3.1.1.61, 3.5.1.44]
- BTHE68_12700: methyl-accepting chemotaxis protein [K05874]
- BTHE68_45960: ABC transporter substrate-binding protein [K10439]
- BTHE68_62600: hypothetical protein [K10439]
- BTHE68_65540: sugar ABC transporter substrate-binding protein [K10439]
- BTHE68_00960: dipeptide transport system substrate-binding protein [K12368]
- dppA_1 (BTHE68_24440): dipeptide transport system substrate-binding protein [K12368]
- dppA_2 (BTHE68_56610): dipeptide transport system substrate-binding protein [K12368]
- dppA_3 (BTHE68_61470): dipeptide transport system substrate-binding protein [K12368]

Name of this pathway: Bacterial chemotaxis - Burkholderia sp. THE68
KEGG pathway burt02030
Class: Cellular Processes > Cell motility

Chemotaxis is the process by which cells sense chemical gradients in their environment and then move towards more favorable conditions. In chemotaxis, events at the receptors control autophosphorylation of the CheA histidine kinase, and the phosphohistidine is the substrate for the response regulator CheY, which catalyzes the transfer of the phosphoryl group to a conserved aspartate. The resulting CheY-P can interact with the switch mechanism in the motor. This interaction causes a change in behavior, such as in direction or speed of rotation of flagella.
